One subsystem of Escherichia coli str. K-12 substr. MG1655 merged with RP_model_1_1 (brsynth/rptools), a genome-scale metabolic model of Escherichia coli K-12: 9 reactions and 11 genes.
The model file names no subsystems; reactions are grouped by the subsystem or pathway that their identifiers have in BiGG, VMH, KEGG or MetaCyc, so a group may be only a fragment of its pathway.

1. R1D91677F, EC 1.4.1.13, 1.4.7.1, 3.5.1.2, 3.5.1.38, 4.3.3.6, 6.3.4.2, 6.3.5.2, 6.3.5.4, 6.3.5.5
   H2O + L-glutamine => NH4(+) + L-glutamate  (cytoplasm)
   Genes: GLSA1_ECOLI or GLSA2_ECOLI or PABB_ECOLI
   Rhea 15889, 15890; KEGG R00256; MetaNetX MNXR100030

2. RAC97DA3F, EC 4.1.1.15
   H(+) + L-glutamate => CO2 + 4-aminobutanoate  (cytoplasm)
   Genes: DCEA_ECOLI or DCEB_ECOLI
   Rhea 17785, 17786; KEGG R00261; MetaNetX MNXR95942

3. R835EDBFE, EC 2.6.1.19
   4-aminobutanoate + 2-oxoglutarate => succinate semialdehyde + L-glutamate  (cytoplasm)
   Genes: GABT_ECOLI or PUUE_ECOLI
   Rhea 23352, 23353; KEGG R01648; MetaNetX MNXR95186

4. R6EF38510, EC 1.2.1.16, 1.2.1.79
   succinate semialdehyde + H2O + NADP(+) => 2 H(+) + succinate + NADPH  (cytoplasm)
   Genes: GABD_ECOLI
   Rhea 13213, 13214; KEGG R00714; MetaNetX MNXR104541

5. RCD50B273, EC 1.2.1.16, 1.2.1.24
   succinate semialdehyde + H2O + NAD(+) => 2 H(+) + NADH + succinate  (cytoplasm)
   Rhea 13217, 13218; KEGG R00713; MetaNetX MNXR104540

6. R266F0806, EC 3.1.3.74
   pyridoxal 5'-phosphate + H2O => pyridoxal + phosphate  (cytoplasm)
   Rhea 20533, 20534; KEGG R00173; MetaNetX MNXR103368

7. R288ABFC2, EC 1.4.1.13, 1.4.7.1, 3.5.1.2, 3.5.1.38, 4.3.3.6, 6.3.4.2, 6.3.5.2, 6.3.5.4, 6.3.5.5
   H2O + L-glutamine => NH4(+) + L-glutamate  (periplasmic space)
   Genes: ASPG2_ECOLI
   Rhea 15889, 15890; KEGG R00256; MetaNetX MNXR100030

8. R3E8AF7E7, EC 1.2.1.-, 1.2.1.19, 1.2.1.3
   H2O + 4-aminobutanal + NAD(+) => 2 H(+) + NADH + 4-aminobutanoate  (cytoplasm)
   Genes: ABDH_ECOLI
   Rhea 19105, 19106; KEGG R02549; MetaNetX MNXR95191

9. RB068A67, EC 1.2.1.-
   gamma-glutamyl-gamma-aminobutyraldehyde + H2O + NADP(+) <=> 2 H(+) + 4-(gamma-L-glutamylamino)butanoate + NADPH  (cytoplasm)
   Genes: PUUC_ECOLI
   Rhea 28410, 28411; KEGG R07418; MetaNetX MNXR100113

Genes: GLSA1_ECOLI, GLSA2_ECOLI, PABB_ECOLI, ASPG2_ECOLI, ABDH_ECOLI, GABD_ECOLI, GABT_ECOLI, PUUE_ECOLI, DCEA_ECOLI, DCEB_ECOLI, PUUC_ECOLI

Subsystem: seed:Gamma-aminobutyrate (GABA) shunt/Succinate semialdehyde to Succinate